One subsystem of Path2Models BMID000000141961, a genome-scale metabolic model of Methanobacterium sp. (strain AL-21): 34 reactions and 47 genes.
The model assigns no subsystems; reactions are grouped by the KEGG pathway of their KEGG reaction, so a group may be only a fragment of its pathway. Arrows are two-way because the pipeline did not curate directions.

1. L-Glutamate:ammonia ligase (ADP-forming), EC 6.3.1.2
   H(+) + L-glutamine zwitterion + ADP + phosphate <=> NH4(+) + ATP + L-glutamate  (intracellular)
   Genes: Metbo_1856 or Metbo_2484 or MetaCyc_GI5U_1892_MONOMER or MetaCyc_GI5U_2536_MONOMER

2. acetyl-CoA:L-glutamate N-acetyltransferase, EC 2.1.4.1, 2.3.1.1
   H(+) + CoA + N-acetyl-L-glutamate(2-) <=> acetyl-CoA(4-) + L-glutamate  (intracellular)
   Genes: Metbo_0960 or MetaCyc_GI5U_987_MONOMER

3. N2-Acetyl-L-ornithine:2-oxoglutarate aminotransferase, EC 2.6.1.11
   2-oxoglutarate + N(2)-acetyl-L-ornithine zwitterion <=> 2-acetamido-5-oxopentanoate + L-glutamate  (intracellular)
   Genes: Metbo_0120 or MetaCyc_GI5U_123_MONOMER

4. N-acetyl-L-glutamate-5-semialdehyde:NADP+ 5-oxidoreductase (phosphrylating), EC 1.2.1.38
   H(+) + N-acetyl-L-gamma-glutamyl phosphate(3-) + NADPH <=> 2-acetamido-5-oxopentanoate + NADP(+) + phosphate  (intracellular)
   Genes: Metbo_0957 or MetaCyc_GI5U_984_MONOMER

5. L-Proline:NADP+ 5-oxidoreductase, EC 1.5.1.2
   2 H(+) + (S)-1-pyrroline-5-carboxylate + NADPH <=> L-proline + NADP(+)  (intracellular)
   Genes: Metbo_0240 or MetaCyc_GI5U_248_MONOMER

6. trans-4-Hydroxy-L-proline:NADP+ 5-oxidoreductase, EC 1.5.1.12, 1.5.1.2
   H(+) + H(+) + NADPH + 1-pyrroline-3-hydroxy-5-carboxylate <=> NADP(+) + trans-4-hydroxy-L-proline zwitterion  (intracellular)
   Genes: Metbo_0240

7. trans-4-Hydroxy-L-proline:NAD+ 5-oxidoreductase, EC 1.5.1.12, 1.5.1.2
   H(+) + H(+) + NADH(2-) + 1-pyrroline-3-hydroxy-5-carboxylate <=> NAD(+) + trans-4-hydroxy-L-proline zwitterion  (intracellular)
   Genes: Metbo_0240

8. trans-4-Hydroxy-L-proline:(acceptor) oxidoreductase, EC 1.5.-.-, 1.5.1.12, 1.5.99.8
   H(+) + FADH2 + 1-pyrroline-3-hydroxy-5-carboxylate <=> trans-4-hydroxy-L-proline zwitterion + FAD  (intracellular)
   Genes: Metbo_0240

9. L-Proline:NAD+ 5-oxidoreductase, EC 1.5.1.2, 1.5.99.8
   H(+) + H(+) + NADH(2-) + (S)-1-pyrroline-5-carboxylate <=> L-proline + NAD(+)  (intracellular)
   Genes: Metbo_0240

10. L-glutamate:NAD+ oxidoreductase (deaminating), EC 1.4.1.2, 1.4.1.3, 1.4.1.4
   H2O + NAD(+) + L-glutamate <=> H(+) + NADH(2-) + NH4(+) + 2-oxoglutarate  (intracellular)
   Genes: Metbo_0713

11. L-erythro-4-hydroxyglutamate:2-oxoglutarate aminotransferase, EC 2.6.1.1, 2.6.1.23
   2-oxoglutarate + 4-hydroxy-L-glutamate(1-) <=> L-glutamate + D-4-hydroxy-2-oxoglutarate  (intracellular)
   Genes: Metbo_0713

12. D-Aspartate:2-oxoglutarate aminotransferase, EC 2.6.1.21
   4-hydroxy-L-glutamate(1-) + oxaloacetate <=> D-4-hydroxy-2-oxoglutarate + D-aspartate(1-)  (intracellular)
   Genes: Metbo_0713

13. N2-Acetyl-L-ornithine:L-glutamate N-acetyltransferase, EC 2.3.1.35
   L-ornithinium(1+) + N-acetyl-L-glutamate(2-) <=> N(2)-acetyl-L-ornithine zwitterion + L-glutamate  (intracellular)
   Genes: Metbo_0960 or MetaCyc_GI5U_987_MONOMER

14. N2-Acetyl-L-ornithine amidohydrolase, EC 3.5.1.14, 3.5.1.16
   H2O + N(2)-acetyl-L-ornithine zwitterion <=> L-ornithinium(1+) + acetate  (intracellular)
   Genes: Metbo_0960

15. Carbamoyl-phosphate:L-ornithine carbamoyltransferase, EC 2.1.3.3
   H(+) + L-citrulline zwitterion + phosphate <=> L-ornithinium(1+) + carbamoyl phosphate(2-)  (intracellular)
   Genes: Metbo_0090 or MetaCyc_GI5U_91_MONOMER

16. L-ornithine ammonia-lyase (cyclizing; L-proline-forming), EC 4.3.1.12
   L-ornithinium(1+) <=> L-proline + NH4(+)  (intracellular)
   Genes: Metbo_0051 or MetaCyc_GI5U_52_MONOMER

17. ATP:carbamate phosphotransferase, EC 2.7.2.2
   2 H(+) + carbamoyl phosphate(2-) + ADP <=> CO(2) + NH4(+) + ATP  (intracellular)
   Genes: Metbo_1053 or MetaCyc_GI5U_1080_MONOMER

18. L-arginine carboxy-lyase (agmatine-forming), EC 4.1.1.19
   H(+) + L-argininium(1+) <=> CO(2) + agmatinium(2+)  (intracellular)
   Genes: Metbo_2346 or MetaCyc_GI5U_2390_MONOMER

19. Agmatine amidinohydrolase, EC 3.5.3.11
   H2O + agmatinium(2+) <=> urea + putrescine  (intracellular)
   Genes: Metbo_0126 or Metbo_2349 or MetaCyc_GI5U_129_MONOMER or MetaCyc_GI5U_2393_MONOMER

20. Carbon-dioxide:ammonia ligase (ADP-forming,carbamate-phosphorylating), EC 6.3.4.16
   3 H(+) + carbamoyl phosphate(2-) + 2 ADP + phosphate <=> CO(2) + NH4(+) + H2O + 2 ATP  (intracellular)
   Genes: Metbo_1053 or MetaCyc_GI5U_2272_MONOMER

21. Creatinine iminohydrolase, EC 3.5.4.1, 3.5.4.21
   H(+) + creatinine + H2O <=> NH4(+) + N-methylhydantoin  (intracellular)
   Genes: Metbo_0390

22. L-Glutamine amidohydrolase, EC 1.4.1.13, 1.4.7.1, 3.5.1.2, 3.5.1.38, 4.3.3.6, 6.3.5.4, 6.3.5.5
   H2O + L-glutamine zwitterion <=> NH4(+) + L-glutamate  (intracellular)
   Genes: Metbo_1856 or Metbo_2484 or MetaCyc_GI5U_873_MONOMER or MetaCyc_GI5U_1204_MONOMER or MetaCyc_GI5U_1292_MONOMER or MetaCyc_GI5U_596_MONOMER or MetaCyc_GI5U_2076_MONOMER or MetaCyc_GI5U_2271_MONOMER

23. L-Glutamate:NADP+ oxidoreductase (deaminating), EC 1.4.1.13, 1.4.1.2, 1.4.1.3, 1.4.1.4
   H2O + NADP(+) + L-glutamate <=> H(+) + NH4(+) + 2-oxoglutarate + NADPH  (intracellular)
   Genes: Metbo_0713 or MetaCyc_GI5U_596_MONOMER or MetaCyc_GI5U_2076_MONOMER

24. N-succinyl-L-glutamate amidohydrolase, EC 3.5.1.96
   succinate(2-) + L-glutamate <=> N-(3-carboxylatopropanoyl)-L-glutamate(3-) + H2O  (intracellular)
   Genes: MetaCyc_GI5U_267_MONOMER or MetaCyc_GI5U_1639_MONOMER

25. ATP:L-glutamate 5-phosphotransferase, EC 2.7.2.11
   ATP + L-glutamate <=> L-gamma-glutamyl phosphate(2-) + ADP  (intracellular)
   Genes: MetaCyc_GI5U_420_MONOMER or MetaCyc_GI5U_846_MONOMER

26. L-proline:(acceptor) oxidoreductase, EC 1.5.99.8
   H(+) + AH2 + (S)-1-pyrroline-5-carboxylate <=> L-proline + an oxidized electron acceptor  (intracellular)
   Genes: Metbo_0240

27. N-(omega)-Hydroxyarginine,NADPH:oxygen oxidoreductase (nitric-oxide-forming), EC 1.14.13.165, 1.14.13.39
   H(+) + 2 H2O + 2 L-citrulline zwitterion + 2 nitric oxide + NADP(+) <=> 2 H(+) + 2 N(omega)-hydroxyarginine + 2 dioxygen + NADPH  (intracellular)
   Genes: MetaCyc_GI5U_141_MONOMER or MetaCyc_GI5U_731_MONOMER or MetaCyc_GI5U_854_MONOMER

28. L-Arginine,NADPH:oxygen oxidoreductase (N-(omega)-hydroxyarginine-forming), EC 1.14.13.165, 1.14.13.39
   H(+) + dioxygen + NADPH + L-argininium(1+) <=> H(+) + N(omega)-hydroxyarginine + H2O + NADP(+)  (intracellular)
   Genes: MetaCyc_GI5U_141_MONOMER or MetaCyc_GI5U_731_MONOMER or MetaCyc_GI5U_854_MONOMER

29. L-Arginine,NADPH:oxygen oxidoreductase (nitric-oxide-forming), EC 1.14.13.165, 1.14.13.39
   4 H2O + 2 L-citrulline zwitterion + 2 nitric oxide + 3 NADP(+) <=> H(+) + 4 dioxygen + 3 NADPH + 2 L-argininium(1+)  (intracellular)
   Genes: MetaCyc_GI5U_141_MONOMER or MetaCyc_GI5U_731_MONOMER or MetaCyc_GI5U_854_MONOMER

30. 2-(Nomega-L-arginino)succinate arginine-lyase (fumarate-forming), EC 4.3.2.1
   L-argininium(1+) + fumarate(2-) <=> (N(omega)-L-arginino)succinate(1-)  (intracellular)
   Genes: Metbo_0597 or MetaCyc_GI5U_620_MONOMER

31. L-Citrulline:L-aspartate ligase (AMP-forming), EC 6.3.4.5
   H(+) + diphosphate(3-) + AMP + (N(omega)-L-arginino)succinate(1-) <=> L-citrulline zwitterion + ATP + L-aspartate(1-)  (intracellular)
   Genes: Metbo_0256 or MetaCyc_GI5U_266_MONOMER

32. ATP:N-acetyl-L-glutamate 5-phosphotransferase, EC 2.7.2.8
   ATP + N-acetyl-L-glutamate(2-) <=> N-acetyl-L-gamma-glutamyl phosphate(3-) + ADP  (intracellular)
   Genes: Metbo_0959 or MetaCyc_GI5U_986_MONOMER

33. R03314
   H(+) + H2O + (S)-1-pyrroline-5-carboxylate <=> L-glutamic 5-semialdehyde zwitterion  (intracellular)

34. Creatinine amidohydrolase, EC 3.5.2.10
   creatinine + H2O <=> creatine zwitterion  (intracellular)
   Genes: MetaCyc_GI5U_2144_MONOMER

Subsystem: Arginine and proline metabolism